Metabolic pathways - Streptomyces dangxiongensis (part 2 of 8)
KEGG pathway sdd01100
Organism: Streptomyces dangxiongensis (Prokaryotes > Bacteria > Actinomycetota > Streptomyces)
Derived from the reference map by orthology, which does not show that the pathway is active here.

Type II polyketide backbone biosynthesis, acyl-CoA + malonyl-CoA => polyketide (module M00778, complete in this genome):
(17) From the product of step 10: 3,5,7,9,11,13,15,17,19-Nonaoxo-eicosanoyl-[acp] <=> 9,14-Decaketide intermediate 1. Reaction R09269. No gene is listed for this step.

Heme biosynthesis, bacteria, glutamyl-tRNA => coproporphyrin III => heme (module M00926, complete in this genome):
(1) L-Glutamyl-tRNA(Glu) <=> (S)-4-Amino-5-oxopentanoate. L-Glutamyl-tRNA(Glu) + NADPH + H+ <=> (S)-4-Amino-5-oxopentanoate + tRNA(Glu) + NADP+ (R04109, EC 1.2.1.70). Catalysed by glutamyl-tRNA reductase: D9753_15245.
(2) (S)-4-Amino-5-oxopentanoate <=> 5-Aminolevulinate. 5-Aminolevulinate <=> (S)-4-Amino-5-oxopentanoate (R02272, EC 5.4.3.8). Catalysed by glutamate-1-semialdehyde 2,1-aminomutase: hemL (D9753_15055).
(3) 5-Aminolevulinate <=> Porphobilinogen. 2 5-Aminolevulinate <=> Porphobilinogen + 2 H2O (R00036, EC 4.2.1.24). Catalysed by porphobilinogen synthase: hemB (D9753_15230).
(4) Porphobilinogen <=> Hydroxymethylbilane. 4 Porphobilinogen + H2O <=> Hydroxymethylbilane + 4 Ammonia (R00084, EC 2.5.1.61). Catalysed by hydroxymethylbilane synthase: D9753_15240, hemC (D9753_33410).
(5) Hydroxymethylbilane <=> Uroporphyrinogen III. Hydroxymethylbilane <=> Uroporphyrinogen III + H2O (R03165, EC 4.2.1.75). Catalysed by uroporphyrinogen-III synthase: D9753_21705; uroporphyrinogen III methyltransferase / synthase: D9753_15235.
(6) Uroporphyrinogen III <=> Coproporphyrinogen III. Uroporphyrinogen III <=> Coproporphyrinogen III + 4 CO2 (R03197, EC 4.1.1.37). Catalysed by uroporphyrinogen decarboxylase: hemE (D9753_07825).
(7) Coproporphyrinogen III <=> Coproporphyrin III. Coproporphyrinogen III + 3 Oxygen <=> Coproporphyrin III + 3 Hydrogen peroxide (R04178, EC 1.3.3.15). Catalysed by protoporphyrinogen/coproporphyrinogen III oxidase: hemG (D9753_07800).
(8) Coproporphyrin III <=> Fe-coproporphyrin III. Fe-coproporphyrin III + 2 H+ <=> Coproporphyrin III + Fe2+ (R11329, EC 4.99.1.9). Catalysed by protoporphyrin/coproporphyrin ferrochelatase: D9753_08785.
(9) Fe-coproporphyrin III <=> Heme. Fe-coproporphyrin III + 2 Hydrogen peroxide <=> Heme + 2 CO2 + 4 H2O (R11522, EC 1.3.98.5). Catalysed by hydrogen peroxide-dependent heme synthase: D9753_07795.

Deoxyribonucleotide biosynthesis, ADP/GDP/CDP/UDP => dATP/dGTP/dCTP/dUTP (module M00053, complete in this genome):
(1) ADP <=> dADP. dADP + Thioredoxin disulfide + H2O <=> Thioredoxin + ADP (R02017, EC 1.17.4.1). Catalysed by ribonucleoside-diphosphate reductase alpha chain: D9753_09035, D9753_11925; ribonucleoside-diphosphate reductase beta chain: D9753_11930.
(2) dADP <=> dATP. ATP + dADP <=> ADP + dATP (R01137, EC 2.7.4.6). Catalysed by nucleoside-diphosphate kinase: D9753_15910, D9753_23645.
(3) New starting compound: GDP <=> dGDP. dGDP + Thioredoxin disulfide + H2O <=> GDP + Thioredoxin (R02019, EC 1.17.4.1). Catalysed by ribonucleoside-diphosphate reductase alpha chain: D9753_09035, D9753_11925; ribonucleoside-diphosphate reductase beta chain: D9753_11930.
(4) dGDP <=> dGTP. ATP + dGDP <=> ADP + dGTP (R01857, EC 2.7.4.6). Catalysed by nucleoside-diphosphate kinase: D9753_15910, D9753_23645.
(5) New starting compound: CDP <=> dCDP. dCDP + Thioredoxin disulfide + H2O <=> Thioredoxin + CDP (R02024, EC 1.17.4.1). Catalysed by ribonucleoside-diphosphate reductase alpha chain: D9753_09035, D9753_11925; ribonucleoside-diphosphate reductase beta chain: D9753_11930.
(6) dCDP <=> dCTP. ATP + dCDP <=> ADP + dCTP (R02326, EC 2.7.4.6). Catalysed by nucleoside-diphosphate kinase: D9753_15910, D9753_23645.
(7) New starting compound: UDP <=> dUDP. dUDP + Thioredoxin disulfide + H2O <=> Thioredoxin + UDP (R02018, EC 1.17.4.1). Catalysed by ribonucleoside-diphosphate reductase alpha chain: D9753_09035, D9753_11925; ribonucleoside-diphosphate reductase beta chain: D9753_11930.
(8) dUDP <=> dUTP. ATP + dUDP <=> ADP + dUTP (R02331, EC 2.7.4.6). Catalysed by nucleoside-diphosphate kinase: D9753_15910, D9753_23645.

Nogalavinone/aklavinone biosynthesis, deoxynogalonate/deoxyaklanonate => nogalavinone/aklavinone (module M00781, complete in this genome):
(1) Deoxynogalonate <=> Nogalonate. Deoxynogalonate + Oxygen <=> Nogalonate + H2O (R09327, EC 1.13.12.22). Catalysed by deoxynogalonate / 12-deoxyaklanonic acid monooxygenase: D9753_08545.
(2) Nogalonate <=> Methyl nogalonate. Nogalonate + S-Adenosyl-L-methionine <=> Methyl nogalonate + S-Adenosyl-L-homocysteine (R06675, EC 2.1.1.-). Catalysed by O-methyltransferase / aklanonic acid methyltransferase: D9753_08655.
(3) Methyl nogalonate <=> Nogalaviketone (R09328, EC 5.5.1.26). Catalysed by nogalonic acid methyl ester cyclase / aklanonic acid methyl ester cyclase: D9753_08650.
(4) Nogalaviketone <=> Nogalavinone. Nogalaviketone + NADPH + H+ <=> Nogalavinone + NADP+ (R09329, EC 1.1.1.-). Catalysed by nogalaviketone/aklaviketone reductase: D9753_08660.
(5) New starting compound: 12-Deoxyaklanonic acid <=> Aklanonate. 12-Deoxyaklanonic acid + Oxygen <=> Aklanonate + H2O (R06679, EC 1.13.12.-). Catalysed by deoxynogalonate / 12-deoxyaklanonic acid monooxygenase: D9753_08545.
(6) Aklanonate <=> Methyl aklanonate. Aklanonate + S-Adenosyl-L-methionine <=> Methyl aklanonate + S-Adenosyl-L-homocysteine (R06680, EC 2.1.1.288). Catalysed by O-methyltransferase / aklanonic acid methyltransferase: D9753_08655.
(7) Methyl aklanonate <=> Aklaviketone (R06681, EC 5.5.1.23). Catalysed by nogalonic acid methyl ester cyclase / aklanonic acid methyl ester cyclase: D9753_08650.
(8) Aklaviketone <=> Aklavinone. Aklaviketone + NADPH + H+ <=> Aklavinone + NADP+ (R06682, EC 1.1.1.362). Catalysed by nogalaviketone/aklaviketone reductase: D9753_08660.

Siroheme biosynthesis, glutamyl-tRNA => siroheme (module M00846, complete in this genome):
(1) L-Glutamyl-tRNA(Glu) <=> (S)-4-Amino-5-oxopentanoate. Reaction R04109 (D9753_15245), as in step 1 of module M00926.
(2) (S)-4-Amino-5-oxopentanoate <=> 5-Aminolevulinate. Reaction R02272 (hemL), as in step 2 of module M00926.
(3) 5-Aminolevulinate <=> Porphobilinogen. Reaction R00036 (hemB), as in step 3 of module M00926.
(4) Porphobilinogen <=> Hydroxymethylbilane. Reaction R00084 (D9753_15240, hemC), as in step 4 of module M00926.
(5) Hydroxymethylbilane <=> Uroporphyrinogen III. Reaction R03165 (D9753_21705, D9753_15235), as in step 5 of module M00926.
(6) Uroporphyrinogen III <=> Precorrin 2. 2 S-Adenosyl-L-methionine + Uroporphyrinogen III <=> 2 S-Adenosyl-L-homocysteine + Precorrin 2 (R03194, EC 2.1.1.107). Catalysed by uroporphyrin-III C-methyltransferase / precorrin-2 dehydrogenase / sirohydrochlorin ferrochelatase: cobA (D9753_29150); uroporphyrinogen III methyltransferase / synthase: D9753_15235.
(7) Precorrin 2 <=> Sirohydrochlorin. Precorrin 2 + NAD+ <=> Sirohydrochlorin + NADH + H+ (R03947, EC 1.3.1.76). Catalysed by uroporphyrin-III C-methyltransferase / precorrin-2 dehydrogenase / sirohydrochlorin ferrochelatase: cobA.
(8) Sirohydrochlorin <=> Siroheme. Siroheme + 2 H+ <=> Fe2+ + Sirohydrochlorin (R02864, EC 4.99.1.4). Catalysed by uroporphyrin-III C-methyltransferase / precorrin-2 dehydrogenase / sirohydrochlorin ferrochelatase: cobA.

UDP-MurNAc biosynthesis, Fru-6P => UDP-MurNAc (module M00995, complete in this genome):
(1) D-Fructose 6-phosphate <=> D-Glucosamine 6-phosphate. L-Glutamine + D-Fructose 6-phosphate <=> L-Glutamate + D-Glucosamine 6-phosphate (R00768, EC 2.6.1.16). Catalysed by glutamine---fructose-6-phosphate transaminase (isomerizing): glmS (D9753_14190), glmS (D9753_22460).
(2) D-Glucosamine 6-phosphate <=> alpha-D-Glucosamine 1-phosphate. alpha-D-Glucosamine 1-phosphate <=> D-Glucosamine 6-phosphate (R02060, EC 5.4.2.10). Catalysed by phosphoglucosamine mutase: D9753_14210.
(3) alpha-D-Glucosamine 1-phosphate <=> N-Acetyl-alpha-D-glucosamine 1-phosphate. Acetyl-CoA + alpha-D-Glucosamine 1-phosphate <=> CoA + N-Acetyl-alpha-D-glucosamine 1-phosphate (R05332, EC 2.3.1.157). Catalysed by bifunctional UDP-N-acetylglucosamine pyrophosphorylase / glucosamine-1-phosphate N-acetyltransferase: glmU (D9753_20840).
(4) N-Acetyl-alpha-D-glucosamine 1-phosphate <=> UDP-N-acetyl-alpha-D-glucosamine. UTP + N-Acetyl-alpha-D-glucosamine 1-phosphate <=> Diphosphate + UDP-N-acetyl-alpha-D-glucosamine (R00416, EC 2.7.7.23). Catalysed by bifunctional UDP-N-acetylglucosamine pyrophosphorylase / glucosamine-1-phosphate N-acetyltransferase: glmU.
(5) UDP-N-acetyl-alpha-D-glucosamine <=> UDP-N-acetyl-3-(1-carboxyvinyl)-D-glucosamine. Phosphoenolpyruvate + UDP-N-acetyl-alpha-D-glucosamine <=> UDP-N-acetyl-3-(1-carboxyvinyl)-D-glucosamine + Orthophosphate (R00660, EC 2.5.1.7). Catalysed by UDP-N-acetylglucosamine 1-carboxyvinyltransferase: D9753_07940, murA (D9753_21755).
(6) UDP-N-acetyl-3-(1-carboxyvinyl)-D-glucosamine <=> UDP-N-acetylmuramate. UDP-N-acetylmuramate + NAD+ <=> UDP-N-acetyl-3-(1-carboxyvinyl)-D-glucosamine + NADH + H+ (R03191, EC 1.3.1.98). Catalysed by UDP-N-acetylmuramate dehydrogenase: D9753_14485. Alternatively: UDP-N-acetylmuramate + NADP+ <=> UDP-N-acetyl-3-(1-carboxyvinyl)-D-glucosamine + NADPH + H+ (R03192, EC 1.3.1.98). Catalysed by UDP-N-acetylmuramate dehydrogenase: D9753_14485.

Ornithine biosynthesis, glutamate => ornithine (module M00028, complete in this genome):
(1) L-Glutamate <=> N-Acetyl-L-glutamate. Acetyl-CoA + L-Glutamate <=> CoA + N-Acetyl-L-glutamate (R00259, EC 2.3.1.1). Catalysed by amino-acid N-acetyltransferase: D9753_15490; glutamate N-acetyltransferase / amino-acid N-acetyltransferase: argJ (D9753_28985); N-acetylglutamate synthase: D9753_12410.
(2) N-Acetyl-L-glutamate <=> N-Acetyl-L-glutamate 5-phosphate. ATP + N-Acetyl-L-glutamate <=> ADP + N-Acetyl-L-glutamate 5-phosphate (R02649, EC 2.7.2.8). Catalysed by acetylglutamate kinase: D9753_01915, D9753_22750, argB (D9753_28990).
(3) N-Acetyl-L-glutamate 5-phosphate <=> N-Acetyl-L-glutamate 5-semialdehyde. N-Acetyl-L-glutamate 5-semialdehyde + Orthophosphate + NADP+ <=> N-Acetyl-L-glutamate 5-phosphate + NADPH + H+ (R03443, EC 1.2.1.38). Catalysed by N-acetyl-gamma-glutamyl-phosphate reductase: D9753_28980.
(4) N-Acetyl-L-glutamate 5-semialdehyde <=> N-Acetylornithine. N-Acetylornithine + 2-Oxoglutarate <=> N-Acetyl-L-glutamate 5-semialdehyde + L-Glutamate (R02283, EC 2.6.1.11). Catalysed by acetylornithine/N-succinyldiaminopimelate aminotransferase: D9753_28995.
(5) N-Acetylornithine <=> L-Ornithine. N-Acetylornithine + H2O <=> Acetate + L-Ornithine (R00669, EC 3.5.1.16). Catalysed by acetylornithine deacetylase: D9753_22750. Alternatively: N-Acetylornithine + L-Glutamate <=> L-Ornithine + N-Acetyl-L-glutamate (R02282, EC 2.3.1.35). Catalysed by glutamate N-acetyltransferase / amino-acid N-acetyltransferase: argJ.

Lycopene biosynthesis, geranylgeranyl-PP => lycopene (module M00097, complete in this genome):
(1) Geranylgeranyl diphosphate <=> Prephytoene diphosphate. 2 Geranylgeranyl diphosphate <=> Diphosphate + Prephytoene diphosphate (R02065, EC 2.5.1.32). Catalysed by 15-cis-phytoene synthase: D9753_01900, hpnD (D9753_05130), D9753_25085.
(2) Prephytoene diphosphate <=> 15-cis-Phytoene. Prephytoene diphosphate <=> Diphosphate + 15-cis-Phytoene (R04218, EC 2.5.1.32). Catalysed by 15-cis-phytoene synthase: D9753_01900, hpnD, D9753_25085.
(3) 15-cis-Phytoene <=> 15,9'-dicis-Phytofluene. Reaction R09653. No gene is listed for this step.
(4) 15,9'-dicis-Phytofluene <=> 9,15,9'-tricis-zeta-Carotene. Reaction R09654. No gene is listed for this step.
(5) 9,15,9'-tricis-zeta-Carotene <=> 9,9'-dicis-zeta-Carotene. Reaction R09655. No gene is listed for this step.
(6) 9,9'-dicis-zeta-Carotene <=> 7,9,9'-tricis-Neurosporene. Reaction R09656. No gene is listed for this step.
(7) 7,9,9'-tricis-Neurosporene <=> 7,9,7',9'-tetracis-Lycopene. Reaction R09658. No gene is listed for this step.
(8) 7,9,7',9'-tetracis-Lycopene <=> Lycopene. Reaction R07512. No gene is listed for this step.
(9) From the product of step 2: 15-cis-Phytoene <=> all-trans-Phytofluene. 15-cis-Phytoene + Acceptor <=> all-trans-Phytofluene + Reduced acceptor (R09692, EC 1.3.99.28, 1.3.99.29, 1.3.99.31). Catalysed by phytoene desaturase: crtI (D9753_01895).
(10) all-trans-Phytofluene <=> all-trans-zeta-Carotene. all-trans-Phytofluene + Acceptor <=> all-trans-zeta-Carotene + Reduced acceptor (R04787, EC 1.3.99.28, 1.3.99.29, 1.3.99.31). Catalysed by phytoene desaturase: crtI.
(11) all-trans-zeta-Carotene <=> all-trans-Neurosporene. all-trans-zeta-Carotene + Reduced acceptor + Oxygen <=> all-trans-Neurosporene + 2 H2O + Acceptor (R04798, EC 1.3.99.26, 1.3.99.28, 1.3.99.31). Catalysed by phytoene desaturase: crtI.
(12) all-trans-Neurosporene <=> Lycopene. all-trans-Neurosporene + Reduced acceptor + Oxygen <=> Lycopene + Acceptor + 2 H2O (R04800, EC 1.3.99.26, 1.3.99.31). Catalysed by phytoene desaturase: crtI.

Purine degradation, xanthine => urea (module M00546, complete in this genome):
(1) Xanthine <=> Urate. Xanthine + NAD+ + H2O <=> Urate + NADH + H+ (R02103, EC 1.17.1.4). Catalysed by xanthine dehydrogenase YagR molybdenum-binding subunit: D9753_04300, D9753_34705; xanthine dehydrogenase YagS FAD-binding subunit: D9753_04305, D9753_34700; xanthine dehydrogenase YagT iron-sulfur-binding subunit: D9753_04310, D9753_34695.
(2) Urate <=> 5-Hydroxyisourate. Urate + Oxygen + H2O <=> 5-Hydroxyisourate + Hydrogen peroxide (R02106, EC 1.7.3.3). Catalysed by urate oxidase: pucL (D9753_06965).
(3) 5-Hydroxyisourate <=> 5-Hydroxy-2-oxo-4-ureido-2,5-dihydro-1H-imidazole-5-carboxylate. 5-Hydroxyisourate + H2O <=> 5-Hydroxy-2-oxo-4-ureido-2,5-dihydro-1H-imidazole-5-carboxylate (R06601, EC 3.5.2.17). Catalysed by 5-hydroxyisourate hydrolase: uraH (D9753_06970).
(4) 5-Hydroxy-2-oxo-4-ureido-2,5-dihydro-1H-imidazole-5-carboxylate <=> (S)-Allantoin. 5-Hydroxy-2-oxo-4-ureido-2,5-dihydro-1H-imidazole-5-carboxylate <=> (S)-Allantoin + CO2 (R06604, EC 4.1.1.97). Catalysed by 2-oxo-4-hydroxy-4-carboxy-5-ureidoimidazoline decarboxylase: uraD (D9753_06975), D9753_13505.
(5) (S)-Allantoin <=> Allantoate. (S)-Allantoin + H2O <=> Allantoate (R02425, EC 3.5.2.5). Catalysed by allantoinase: allB (D9753_06755).
(6) Allantoate <=> Urea. Allantoate + H2O <=> (S)-Ureidoglycolate + Urea (R02422, EC 3.5.3.4). Catalysed by allantoicase: alc (D9753_06750).

Pyrimidine deoxyribonucleotide biosynthesis, UDP => dTTP (module M00938, complete in this genome):
(1) UDP <=> dUDP. Reaction R02018 (D9753_09035, D9753_11925, D9753_11930), as in step 7 of module M00053.
(2) dUDP <=> dUTP. Reaction R02331 (D9753_15910, D9753_23645), as in step 8 of module M00053.
(3) dUTP <=> dUMP. dUTP + H2O <=> dUMP + Diphosphate (R02100, EC 3.6.1.23). Catalysed by dUTP diphosphatase: D9753_08740.
(4) dUMP <=> dTMP. 5,10-Methylenetetrahydrofolate + dUMP + NADPH + H+ <=> Tetrahydrofolate + dTMP + NADP+ (R06613, EC 2.1.1.148). Catalysed by thymidylate synthase (FAD): D9753_09420.
(5) dTMP <=> dTDP. ATP + dTMP <=> ADP + dTDP (R02094, EC 2.7.4.9). Catalysed by dTMP kinase: D9753_07130, D9753_16005, D9753_30295.
(6) dTDP <=> dTTP. ATP + dTDP <=> ADP + dTTP (R02093, EC 2.7.4.6). Catalysed by nucleoside-diphosphate kinase: D9753_15910, D9753_23645.

Adenine ribonucleotide degradation, AMP => Urate (module M00958, complete in this genome):
(1) AMP <=> IMP. Reaction R00181. No gene is listed for this step.
(2) IMP <=> Inosine. IMP + H2O <=> Inosine + Orthophosphate (R01126, EC 3.1.3.5). Catalysed by 5'-nucleotidase: D9753_19005; 5'-nucleotidase: D9753_22200.
(3) From the substrate of step 1: AMP <=> Adenosine. AMP + H2O <=> Adenosine + Orthophosphate (R00183, EC 3.1.3.5). Catalysed by 5'-nucleotidase: D9753_19005; 5'-nucleotidase: D9753_22200.
(4) Adenosine <=> Inosine. Adenosine + H2O <=> Inosine + Ammonia (R01560, EC 3.5.4.4). Catalysed by adenosine deaminase: D9753_13360, D9753_14480, D9753_33035; purine-nucleoside/S-methyl-5'-thioadenosine phosphorylase / adenosine deaminase: pgeF (D9753_26295).
(5) Inosine <=> Hypoxanthine. Inosine + Orthophosphate <=> Hypoxanthine + alpha-D-Ribose 1-phosphate (R01863, EC 2.4.2.1). Catalysed by purine-nucleoside phosphorylase: D9753_13285; purine-nucleoside/S-methyl-5'-thioadenosine phosphorylase / adenosine deaminase: pgeF.
(6) Hypoxanthine <=> Xanthine. Hypoxanthine + NAD+ + H2O <=> Xanthine + NADH + H+ (R01768, EC 1.17.1.4). Catalysed by xanthine dehydrogenase YagR molybdenum-binding subunit: D9753_04300, D9753_34705; xanthine dehydrogenase YagS FAD-binding subunit: D9753_04305, D9753_34700; xanthine dehydrogenase YagT iron-sulfur-binding subunit: D9753_04310, D9753_34695.
(7) Xanthine <=> Urate. Reaction R02103 (D9753_04300, D9753_34705, D9753_04305, D9753_34700, D9753_04310, D9753_34695), as in step 1 of module M00546.

Menaquinone biosynthesis, futalosine pathway (module M00930, complete in this genome):
(1) Chorismate <=> 3-[(1-Carboxyvinyl)oxy]benzoate. Chorismate <=> 3-[(1-Carboxyvinyl)oxy]benzoate + H2O (R10666, EC 4.2.1.151). Catalysed by chorismate dehydratase: D9753_14890.
(2) 3-[(1-Carboxyvinyl)oxy]benzoate <=> 6-Amino-6-deoxyfutalosine. S-Adenosyl-L-methionine + 3-[(1-Carboxyvinyl)oxy]benzoate + H2O <=> 6-Amino-6-deoxyfutalosine + L-Methionine + HCO3- (R10667, EC 2.5.1.120). Catalysed by aminodeoxyfutalosine synthase: mqnE (D9753_14975).
(3) 6-Amino-6-deoxyfutalosine <=> Futalosine. 6-Amino-6-deoxyfutalosine + H2O <=> Futalosine + Ammonia (R10695, EC 3.5.4.40). Catalysed by aminodeoxyfutalosine deaminase: D9753_09830.
(4) Futalosine <=> Dehypoxanthine futalosine. Futalosine + H2O <=> Dehypoxanthine futalosine + Hypoxanthine (R08587, EC 3.2.2.26). Catalysed by futalosine hydrolase: D9753_19725.
(5) Dehypoxanthine futalosine <=> Cyclic dehypoxanthine futalosine. Dehypoxanthine futalosine + S-Adenosyl-L-methionine <=> Cyclic dehypoxanthine futalosine + 5'-Deoxyadenosine + L-Methionine (R08588, EC 1.21.98.1). Catalysed by cyclic dehypoxanthinyl futalosine synthase: mqnC (D9753_14880).
(6) Cyclic dehypoxanthine futalosine <=> 1,4-Dihydroxy-6-naphthoate. Cyclic dehypoxanthine futalosine <=> 1,4-Dihydroxy-6-naphthoate + Glycerone (R08589, EC 4.1.99.29). Catalysed by 5,8-dihydroxy-2-naphthoate synthase: D9753_19720.

Ornithine-ammonia cycle (module M00978, complete in this genome):
(1) Ammonia <=> L-Glutamine. ATP + L-Glutamate + Ammonia <=> ADP + Orthophosphate + L-Glutamine (R00253, EC 6.3.1.2). Catalysed by glutamine synthetase: D9753_00515, D9753_04855, glnA (D9753_25425), glnA (D9753_25625).
(2) L-Glutamine <=> Carbamoyl phosphate. 2 ATP + L-Glutamine + HCO3- + H2O <=> 2 ADP + Orthophosphate + L-Glutamate + Carbamoyl phosphate (R00575, EC 6.3.5.5). Catalysed by carbamoyl-phosphate synthase large subunit: D9753_29515; carbamoyl-phosphate synthase small subunit: D9753_29510.
(3) Carbamoyl phosphate <=> L-Citrulline. Carbamoyl phosphate + L-Ornithine <=> Orthophosphate + L-Citrulline (R01398, EC 2.1.3.3). Catalysed by ornithine carbamoyltransferase: argF (D9753_08250), D9753_34525.
(4) L-Citrulline <=> N-(L-Arginino)succinate. ATP + L-Citrulline + L-Aspartate <=> AMP + Diphosphate + N-(L-Arginino)succinate (R01954, EC 6.3.4.5). Catalysed by argininosuccinate synthase: D9753_02025, D9753_29055.
(5) N-(L-Arginino)succinate <=> L-Arginine. N-(L-Arginino)succinate <=> Fumarate + L-Arginine (R01086, EC 4.3.2.1). Catalysed by argininosuccinate lyase: argH (D9753_29060).
(6) L-Arginine <=> CO2 + Ammonia. L-Arginine + 2 H2O <=> L-Ornithine + CO2 + 2 Ammonia (R13308, EC 3.5.3.27). Catalysed by arginine dihydrolase: D9753_30885.

Guanine ribonucleotide biosynthesis, IMP => GDP,GTP (module M00050, complete in this genome):
(1) IMP <=> Xanthosine 5'-phosphate. IMP + NAD+ + H2O <=> Xanthosine 5'-phosphate + NADH + H+ (R01130, EC 1.1.1.205). Catalysed by IMP dehydrogenase: D9753_14025, guaB (D9753_14030).
(2) Xanthosine 5'-phosphate <=> GMP. ATP + Xanthosine 5'-phosphate + Ammonia <=> AMP + Diphosphate + GMP (R01230, EC 6.3.5.2). Catalysed by GMP synthase (glutamine-hydrolysing): D9753_13970. Alternatively: ATP + Xanthosine 5'-phosphate + L-Glutamine + H2O <=> AMP + Diphosphate + GMP + L-Glutamate (R01231, EC 6.3.5.2). Catalysed by GMP synthase (glutamine-hydrolysing): D9753_13970.
(3) GMP <=> GDP. ATP + GMP <=> ADP + GDP (R00332, EC 2.7.4.8). Catalysed by guanylate kinase: D9753_29535.
(4) GDP <=> GTP. ATP + GDP <=> ADP + GTP (R00330, EC 2.7.4.6). Catalysed by nucleoside-diphosphate kinase: D9753_15910, D9753_23645.

Pyrimidine ribonucleotide biosynthesis, UMP => UDP/UTP,CDP/CTP (module M00052, complete in this genome):
(1) UMP <=> UDP. ATP + UMP <=> ADP + UDP (R00158, EC 2.7.4.22). Catalysed by uridylate kinase: D9753_09930.
(2) UDP <=> UTP. ATP + UDP <=> ADP + UTP (R00156, EC 2.7.4.6). Catalysed by nucleoside-diphosphate kinase: D9753_15910, D9753_23645.
(3) UTP <=> CTP. ATP + UTP + Ammonia <=> ADP + Orthophosphate + CTP (R00571, EC 6.3.4.2). Catalysed by CTP synthase: D9753_27905. Alternatively: ATP + UTP + L-Glutamine + H2O <=> ADP + Orthophosphate + CTP + L-Glutamate (R00573, EC 6.3.4.2). Catalysed by CTP synthase: D9753_27905.
(4) CTP <=> CDP. ATP + CDP <=> ADP + CTP (R00570, EC 2.7.4.6). Catalysed by nucleoside-diphosphate kinase: D9753_15910, D9753_23645.

Ectoine biosynthesis, aspartate => ectoine (module M00033, complete in this genome):
(1) L-Aspartate <=> 4-Phospho-L-aspartate. Reaction R00480 (D9753_16460), as in step 1 of module M00016.
(2) 4-Phospho-L-aspartate <=> L-Aspartate 4-semialdehyde. Reaction R02291 (D9753_16455, D9753_23400), as in step 2 of module M00016.
(3) L-Aspartate 4-semialdehyde <=> L-2,4-Diaminobutanoate. L-Glutamate + L-Aspartate 4-semialdehyde <=> 2-Oxoglutarate + L-2,4-Diaminobutanoate (R06977, EC 2.6.1.76). Catalysed by diaminobutyrate-2-oxoglutarate transaminase: D9753_09070, ectB (D9753_27425), D9753_34530.
(4) L-2,4-Diaminobutanoate <=> N(gamma)-Acetyldiaminobutyrate. L-2,4-Diaminobutanoate + Acetyl-CoA <=> N(gamma)-Acetyldiaminobutyrate + CoA (R06978, EC 2.3.1.178). Catalysed by L-2,4-diaminobutyric acid acetyltransferase: ectA (D9753_27430).
(5) N(gamma)-Acetyldiaminobutyrate <=> Ectoine. N(gamma)-Acetyldiaminobutyrate <=> H2O + Ectoine (R06979, EC 4.2.1.108). Catalysed by L-ectoine synthase: D9753_27420, D9753_34400.

Pentose phosphate pathway, oxidative phase, glucose-6P => ribulose-5P (module M00006, complete in this genome):
(1) beta-D-Glucose 6-phosphate <=> D-Glucono-1,5-lactone 6-phosphate. beta-D-Glucose 6-phosphate + NADP+ <=> D-Glucono-1,5-lactone 6-phosphate + NADPH + H+ (R02736, EC 1.1.1.363, 1.1.1.49). Catalysed by glucose-6-phosphate 1-dehydrogenase: D9753_05470. Alternatively: beta-D-Glucose 6-phosphate + NAD+ <=> D-Glucono-1,5-lactone 6-phosphate + NADH + H+ (R10907, EC 1.1.1.363). Catalysed by glucose-6-phosphate 1-dehydrogenase: D9753_05470.
(2) D-Glucono-1,5-lactone 6-phosphate <=> 6-Phospho-D-gluconate. D-Glucono-1,5-lactone 6-phosphate + H2O <=> 6-Phospho-D-gluconate (R02035, EC 3.1.1.31). Catalysed by 6-phosphogluconolactonase: pgl (D9753_27020); 6-phosphogluconolactonase: D9753_03080.
(3) 6-Phospho-D-gluconate <=> D-Ribulose 5-phosphate. 6-Phospho-D-gluconate + NADP+ <=> D-Ribulose 5-phosphate + CO2 + NADPH + H+ (R01528, EC 1.1.1.44). Catalysed by 6-phosphogluconate dehydrogenase: gndA (D9753_03715), gnd (D9753_05485), gnd (D9753_17655). Alternatively: 6-Phospho-D-gluconate + NAD+ <=> D-Ribulose 5-phosphate + CO2 + NADH + H+ (R10221, EC 1.1.1.343). Catalysed by 6-phosphogluconate dehydrogenase: gndA, gnd.

Pantothenate biosynthesis, valine/L-aspartate => pantothenate (module M00119, complete in this genome):
(1) L-Valine <=> 3-Methyl-2-oxobutanoic acid. Reaction R01214 (D9753_10420, D9753_29205), as in step 5 of module M00019.
(2) 3-Methyl-2-oxobutanoic acid <=> 2-Dehydropantoate. 5,10-Methylenetetrahydrofolate + 3-Methyl-2-oxobutanoic acid + H2O <=> Tetrahydrofolate + 2-Dehydropantoate (R01226, EC 2.1.2.11). Catalysed by 3-methyl-2-oxobutanoate hydroxymethyltransferase: panB (D9753_25330).
(3) 2-Dehydropantoate <=> (R)-Pantoate. (R)-Pantoate + NADP+ <=> 2-Dehydropantoate + NADPH + H+ (R02472, EC 1.1.1.169). Catalysed by 2-dehydropantoate 2-reductase: D9753_24815.
(4) New starting compound: L-Aspartate <=> beta-Alanine. L-Aspartate <=> beta-Alanine + CO2 (R00489, EC 4.1.1.11, 4.1.1.15). Catalysed by aspartate 1-decarboxylase: D9753_03730; glutamate decarboxylase: D9753_15680.
(5) (R)-Pantoate + beta-Alanine <=> Pantothenate. ATP + (R)-Pantoate + beta-Alanine <=> AMP + Diphosphate + Pantothenate (R02473, EC 6.3.2.1). Catalysed by pantoate--beta-alanine ligase: D9753_15525.

Pentose phosphate pathway, non-oxidative phase, fructose-6P => ribose-5P (module M00007, complete in this genome):
(1) D-Fructose 6-phosphate + D-Glyceraldehyde 3-phosphate <=> D-Erythrose 4-phosphate + D-Xylulose 5-phosphate (R01067, EC 2.2.1.1). Catalysed by transketolase: D9753_04960, D9753_05460, D9753_05930, D9753_22755, D9753_22760, D9753_27040, D9753_35750.
(2) D-Erythrose 4-phosphate + D-Fructose 6-phosphate <=> Sedoheptulose 7-phosphate + D-Glyceraldehyde 3-phosphate. Sedoheptulose 7-phosphate + D-Glyceraldehyde 3-phosphate <=> D-Erythrose 4-phosphate + D-Fructose 6-phosphate (R08575, EC 2.2.1.2). Catalysed by transaldolase: tal (D9753_05465), tal (D9753_27035).
(3) Sedoheptulose 7-phosphate + D-Glyceraldehyde 3-phosphate <=> D-Ribose 5-phosphate + D-Xylulose 5-phosphate (R01641, EC 2.2.1.1). Catalysed by transketolase: D9753_04960, D9753_05460, D9753_05930, D9753_22755, D9753_22760, D9753_27040, D9753_35750.
(4) D-Xylulose 5-phosphate <=> D-Ribulose 5-phosphate. D-Ribulose 5-phosphate <=> D-Xylulose 5-phosphate (R01529, EC 5.1.3.1). Catalysed by ribulose-phosphate 3-epimerase: rpe (D9753_29575).
(5) D-Ribulose 5-phosphate <=> D-Ribose 5-phosphate. D-Ribose 5-phosphate <=> D-Ribulose 5-phosphate (R01056, EC 5.3.1.6). Catalysed by ribose 5-phosphate isomerase B: D9753_23555, D9753_32805.

Coenzyme A biosynthesis, pantothenate => CoA (module M00120, complete in this genome):
(1) Pantothenate <=> D-4'-Phosphopantothenate. ATP + Pantothenate <=> ADP + D-4'-Phosphopantothenate (R03018, EC 2.7.1.33). Catalysed by type I pantothenate kinase: D9753_14200; type III pantothenate kinase: D9753_15510.
(2) D-4'-Phosphopantothenate <=> (R)-4'-Phosphopantothenoyl-L-cysteine. CTP + D-4'-Phosphopantothenate + L-Cysteine <=> CMP + Diphosphate + (R)-4'-Phosphopantothenoyl-L-cysteine (R04231, EC 6.3.2.5). Catalysed by phosphopantothenoylcysteine decarboxylase / phosphopantothenate---cysteine ligase: coaBC (D9753_29545).
(3) (R)-4'-Phosphopantothenoyl-L-cysteine <=> Pantetheine 4'-phosphate. (R)-4'-Phosphopantothenoyl-L-cysteine <=> Pantetheine 4'-phosphate + CO2 (R03269, EC 4.1.1.36). Catalysed by phosphopantothenoylcysteine decarboxylase / phosphopantothenate---cysteine ligase: coaBC.
(4) Pantetheine 4'-phosphate <=> Dephospho-CoA. ATP + Pantetheine 4'-phosphate <=> Diphosphate + Dephospho-CoA (R03035, EC 2.7.7.3). Catalysed by pantetheine-phosphate adenylyltransferase: D9753_08425, D9753_10150.
(5) Dephospho-CoA <=> CoA. ATP + Dephospho-CoA <=> ADP + CoA (R00130, EC 2.7.1.24). Catalysed by dephospho-CoA kinase: D9753_26705.

Deferoxamine biosynthesis, lysine => deferoxamine E/B (module M01053, complete in this genome):
(1) L-Lysine <=> Cadaverine. L-Lysine <=> Cadaverine + CO2 (R00462, EC 4.1.1.18). Catalysed by lysine decarboxylase: D9753_22560.
(2) Cadaverine <=> N-Hydroxycadaverine. Cadaverine + FADH2 + Oxygen <=> N-Hydroxycadaverine + FAD + H2O (R13598, EC 1.14.13.-). Catalysed by putrescine/cadaverine/1,3-diaminopropane N-hydroxylase: D9753_22555, D9753_26590.
(3) N-Hydroxycadaverine <=> N1-Hydroxy-N1-succinylcadaverine. N-Hydroxycadaverine + Succinyl-CoA <=> N1-Hydroxy-N1-succinylcadaverine + CoA (R13599, EC 2.3.1.-). Catalysed by hydroxycadaverine acyltransferase: D9753_22550.
(4) N1-Hydroxy-N1-succinylcadaverine <=> Desferrioxamine G1. 3 N1-Hydroxy-N1-succinylcadaverine + ATP <=> Desferrioxamine G1 + Diphosphate + AMP + H2O (R13601, EC 6.3.2.-). Catalysed by desferrioxamine E synthetase: D9753_22545.
(5) Desferrioxamine G1 <=> Desferrioxamine E. Desferrioxamine G1 + ATP <=> Desferrioxamine E + Diphosphate + AMP (R13602, EC 2.3.1.-). Catalysed by desferrioxamine E synthetase: D9753_22545.
(6) From the product of step 2: N-Hydroxycadaverine <=> N-Hydroxy-N-acetylcadaverine. N-Hydroxycadaverine + Acetyl-CoA <=> N-Hydroxy-N-acetylcadaverine + CoA (R13600). Catalysed by hydroxycadaverine acyltransferase: D9753_22550.
(7) N-Hydroxy-N-acetylcadaverine + N1-Hydroxy-N1-succinylcadaverine <=> Deferoxamine. Reaction R13603. No gene is listed for this step.

GABA (gamma-Aminobutyrate) shunt (module M00027, complete in this genome):
(1) L-Glutamate <=> 4-Aminobutanoate. L-Glutamate <=> 4-Aminobutanoate + CO2 (R00261, EC 4.1.1.15). Catalysed by glutamate decarboxylase: D9753_15680.
(2) 4-Aminobutanoate <=> Succinate semialdehyde. 4-Aminobutanoate + 2-Oxoglutarate <=> Succinate semialdehyde + L-Glutamate (R01648, EC 2.6.1.19). Catalysed by 4-aminobutyrate aminotransferase: D9753_06185; 4-aminobutyrate aminotransferase / (S)-3-amino-2-methylpropionate transaminase / 5-aminovalerate transaminase: gabT (D9753_09770).
(3) Succinate semialdehyde <=> Succinate. Succinate semialdehyde + NAD+ + H2O <=> Succinate + NADH + H+ (R00713, EC 1.2.1.16). Catalysed by succinate-semialdehyde dehydrogenase / glutarate-semialdehyde dehydrogenase: D9753_13985, D9753_30955. Alternatively: Succinate semialdehyde + NADP+ + H2O <=> Succinate + NADPH + H+ (R00714, EC 1.2.1.16, 1.2.1.79). Catalysed by succinate-semialdehyde dehydrogenase / glutarate-semialdehyde dehydrogenase: D9753_13985, D9753_30955.

Methionine degradation (module M00035, complete in this genome):
(1) L-Methionine <=> S-Adenosyl-L-methionine. Orthophosphate + Diphosphate + S-Adenosyl-L-methionine <=> ATP + L-Methionine + H2O (R00177, EC 2.5.1.6). Catalysed by S-adenosylmethionine synthetase: D9753_29550.
(2) S-Adenosyl-L-methionine <=> S-Adenosyl-L-homocysteine. S-Adenosyl-L-methionine + DNA cytosine <=> S-Adenosyl-L-homocysteine + 5-Methylcytosine in DNA (R04858, EC 2.1.1.37). Catalysed by DNA (cytosine-5)-methyltransferase 1: dcm (D9753_14575), dcm (D9753_22140).
(3) S-Adenosyl-L-homocysteine <=> L-Homocysteine. S-Adenosyl-L-homocysteine + H2O <=> Adenosine + L-Homocysteine (R00192, EC 3.13.2.1). Catalysed by adenosylhomocysteinase: D9753_21395.
(4) L-Serine + L-Homocysteine <=> L-Cystathionine. L-Serine + L-Homocysteine <=> L-Cystathionine + H2O (R01290, EC 4.2.1.22). Catalysed by cystathionine beta-synthase: D9753_21105.

Adenine ribonucleotide biosynthesis, IMP => ADP,ATP (module M00049, complete in this genome):
(1) IMP <=> N6-(1,2-Dicarboxyethyl)-AMP. GTP + IMP + L-Aspartate <=> GDP + Orthophosphate + N6-(1,2-Dicarboxyethyl)-AMP (R01135, EC 6.3.4.4). Catalysed by adenylosuccinate synthase: D9753_16515.
(2) N6-(1,2-Dicarboxyethyl)-AMP <=> AMP. N6-(1,2-Dicarboxyethyl)-AMP <=> Fumarate + AMP (R01083, EC 4.3.2.2). Catalysed by adenylosuccinate lyase: D9753_30620.
(3) AMP <=> ADP. ATP + AMP <=> 2 ADP (R00127, EC 2.7.4.3). Catalysed by adenylate kinase: D9753_14275.
(4) ADP <=> ATP. ATP + NDP <=> ADP + Nucleoside triphosphate (R00331, EC 2.7.4.6). Catalysed by nucleoside-diphosphate kinase: D9753_15910, D9753_23645.

UDP-Glc biosynthesis, Glc => UDP-Glc (module M00549, complete in this genome):
(1) alpha-D-Glucose <=> alpha-D-Glucose 6-phosphate. ATP + alpha-D-Glucose <=> ADP + alpha-D-Glucose 6-phosphate (R01786, EC 2.7.1.2). Catalysed by glucokinase: D9753_06695, D9753_19580, D9753_26055, D9753_31590. Alternatively: Polyphosphate + alpha-D-Glucose <=> Polyphosphate + alpha-D-Glucose 6-phosphate (R02189, EC 2.7.1.63). Catalysed by polyphosphate glucokinase: D9753_12760.
(2) alpha-D-Glucose 6-phosphate <=> D-Glucose 1-phosphate. D-Glucose 1-phosphate <=> alpha-D-Glucose 6-phosphate (R00959, EC 5.4.2.2). Catalysed by phosphoglucomutase: D9753_33670.
(3) D-Glucose 1-phosphate <=> UDP-glucose. UTP + D-Glucose 1-phosphate <=> Diphosphate + UDP-glucose (R00289, EC 2.7.7.9). Catalysed by UTP--glucose-1-phosphate uridylyltransferase: galU (D9753_20575).

Glycine cleavage system (module M00621, complete in this genome):
(1) Glycine + Lipoylprotein <=> [Protein]-S8-aminomethyldihydrolipoyllysine + CO2 (R03425, EC 1.4.4.2). Catalysed by glycine cleavage system P protein (glycine dehydrogenase): gcvP (D9753_29995).
(2) [Protein]-S8-aminomethyldihydrolipoyllysine + Tetrahydrofolate <=> Dihydrolipoylprotein + 5,10-Methylenetetrahydrofolate + Ammonia (R04125, EC 2.1.2.10). Catalysed by glycine cleavage system T protein (aminomethyltransferase): gcvT (D9753_10675).
(3) Dihydrolipoylprotein <=> Lipoylprotein. Dihydrolipoylprotein + NAD+ <=> Lipoylprotein + NADH + H+ (R03815, EC 1.8.1.4). Catalysed by dihydrolipoyl dehydrogenase: D9753_07595, lpdA.
(4) From the substrate of step 2: Glycine + Tetrahydrofolate <=> Ammonia + 5,10-Methylenetetrahydrofolate. Glycine + Tetrahydrofolate + NAD+ <=> 5,10-Methylenetetrahydrofolate + Ammonia + CO2 + NADH + H+ (R01221, EC 1.4.1.27). Catalysed by glycine cleavage system P protein (glycine dehydrogenase): gcvP; dihydrolipoyl dehydrogenase: D9753_07595, lpdA; glycine cleavage system T protein (aminomethyltransferase): gcvT; glycine cleavage system H protein: gcvH (D9753_10680).

Leucine biosynthesis, 2-oxoisovalerate => 2-oxoisocaproate (module M00432, complete in this genome):
(1) 3-Methyl-2-oxobutanoic acid + Acetyl-CoA <=> alpha-Isopropylmalate. alpha-Isopropylmalate + CoA <=> Acetyl-CoA + 3-Methyl-2-oxobutanoic acid + H2O (R01213, EC 2.3.3.13). Catalysed by 2-isopropylmalate synthase: D9753_10390, leuA (D9753_24075).
(2) alpha-Isopropylmalate => (2R,3S)-3-Isopropylmalate. alpha-Isopropylmalate <=> 2-Isopropylmaleate + H2O (R03968, EC 4.2.1.33). Catalysed by 3-isopropylmalate/(R)-2-methylmalate dehydratase large subunit: leuC (D9753_10240); 3-isopropylmalate/(R)-2-methylmalate dehydratase small subunit: leuD (D9753_10235). Then: (2R,3S)-3-Isopropylmalate <=> 2-Isopropylmaleate + H2O (R04001, EC 4.2.1.33). Catalysed by 3-isopropylmalate/(R)-2-methylmalate dehydratase large subunit: leuC; 3-isopropylmalate/(R)-2-methylmalate dehydratase small subunit: leuD.
(3) (2R,3S)-3-Isopropylmalate <=> 4-Methyl-2-oxopentanoate. (2R,3S)-3-Isopropylmalate + NAD+ <=> (2S)-2-Isopropyl-3-oxosuccinate + NADH + H+ (R04426, EC 1.1.1.85). Catalysed by 3-isopropylmalate dehydrogenase: D9753_10425. Then: 4-Methyl-2-oxopentanoate + CO2 <=> (2S)-2-Isopropyl-3-oxosuccinate (R01652). Non-enzymatic.

Lipoic acid biosynthesis, plants and bacteria, octanoyl-ACP => dihydrolipoyl-E2/H (module M00881, complete in this genome):
(1) Octanoyl-[acp] <=> [Lipoyl-carrier protein E2]-N6-octanoyl-L-lysine. Octanoyl-[acp] + Lipoyl-carrier protein E2 <=> [Lipoyl-carrier protein E2]-N6-octanoyl-L-lysine + Acyl-carrier protein (R12427, EC 2.3.1.181). Catalysed by lipoyl(octanoyl) transferase: lipB (D9753_25750).
